One subsystem of 487.3172 (emmamglass/ProbioticsAndWomensHealth), a genome-scale metabolic model of Neisseria meningitidis: 12 reactions and 13 genes.
The model file names no subsystems; reactions are grouped by the subsystem or pathway that their identifiers have in BiGG, VMH, KEGG or MetaCyc, so a group may be only a fragment of its pathway.
The model names genes by KEGG entries, such as nmd:NMBG2136_1974. These are probably homologs, not this organism's own genes.

1. ATP:pantothenate 4'-phosphotransferase, EC 2.7.1.33
   PAN + ATP <=> 4-phosphopantothenate + ADP + H+  (cytosol)
   Genes: nmd:NMBG2136_1974

2. (R)-4'-Phosphopantothenate:L-Cysteine Ligase, EC 6.3.2.5
   4-phosphopantothenate + CTP + L-Cysteine => PPi + CMP + 2 H+ + (R)-4'-Phosphopantothenoyl-L-cysteine  (cytosol)
   Genes: nmd:NMBG2136_1534

3. ATP:pantothenate 4'-phosphotransferase, EC 2.7.1.33
   N-Pantothenoylcysteine + ATP <=> (R)-4'-Phosphopantothenoyl-L-cysteine + ADP + H+  (cytosol)
   Genes: nmd:NMBG2136_1974

4. N-[(R)-4'-Phosphopantothenoyl]-L-cysteine carboxy-lyase, EC 4.1.1.36
   (R)-4'-Phosphopantothenoyl-L-cysteine + H+ => CO2 + Phosphopantetheine  (cytosol)
   Genes: nmd:NMBG2136_1534

5. ATP:pantothenate 4'-phosphotransferase, EC 2.7.1.33, 2.7.1.34
   Pantetheine + ATP <=> Phosphopantetheine + ADP + H+  (cytosol)
   Genes: nmd:NMBG2136_1974

6. Pantetheine-Phosphate Adenylyltransferase, EC 2.7.7.3
   ATP + Phosphopantetheine => PPi + Dephospho-CoA  (cytosol)
   Genes: nme:NMB2019

7. Dephospho-Coa Kinase, EC 2.7.1.24
   Dephospho-CoA + ATP => ADP + CoA + H+  (cytosol)
   Genes: nmt:NMV_0366 or asu:Asuc_0609

8. CoA:apo-[acyl-carrier-protein] pantetheinephosphotransferase, EC 2.7.8.-, 2.7.8.7
   apo-ACP + CoA <=> Adenosine 3-5-bisphosphate + ACP  (cytosol)
   Genes: nci:NCTC10296_00707 or nmd:NMBG2136_1649

9. Acetolactate Synthase, EC 2.2.1.6
   2 Pyruvate + H+ => CO2 + ALCTT  (cytosol)
   Genes: nmn:NMCC_1480 or nme:NMB1576 or rub:GBA63_11955

10. 2,3-Dihydroxy-3-Methylbutanoate:Nadp+ Oxidoreductase (Isomerizing), EC 1.1.1.86
   ALCTT + NADPH + H+ <=> 2,3-Dihydroxy-isovalerate + NADP  (cytosol)
   Genes: nmd:NMBG2136_1445

11. 2,3-Dihydroxy-3-methylbutanoate hydro-lyase, EC 4.2.1.9
   2,3-Dihydroxy-isovalerate => H2O + 3-Methyl-2-oxobutanoate  (cytosol)
   Genes: nme:NMB1150

12. 3-CH3-2-OXOBUTANOATE-OH-CH3-XFER-RXN, EC 2.1.2.11
   3-Methyl-2-oxobutanoate + 5-10-Methylenetetrahydrofolate + H2O <=> Tetrahydrofolate + 2-Dehydropantoate  (cytosol)
   Genes: nma:NMA1088

Genes: nma:NMA1088, nmd:NMBG2136_1974, nmd:NMBG2136_1534, nmt:NMV_0366, asu:Asuc_0609, nmd:NMBG2136_1445, nci:NCTC10296_00707, nmd:NMBG2136_1649, nmn:NMCC_1480, nme:NMB1576, rub:GBA63_11955, nme:NMB1150, nme:NMB2019

Subsystem: Pantothenate and CoA biosynthesis